352 (emmaatlls/git_repository_emma): Nucleotide Salvage Pathway
Organism: an organism or community that the file does not name
96 reactions and 82 genes.
The model file names no subsystems; reactions are grouped by the subsystem or pathway that their identifiers have in BiGG, VMH, KEGG or MetaCyc, so a group may be only a fragment of its pathway.

1. 3'-nucleotidase (CMP) (periplasm), EC 3.1.3.6
   3 CMP + H2O -> Cytidine + Phosphate  (periplasm)
   Genes: HDIOOA_00978

2. 3'-nucleotidase (AMP) (periplasm), EC 3.1.3.6
   3 AMP + H2O -> Adenosine + Phosphate  (periplasm)
   Genes: HDIOOA_00978

3. Adenylate kinase, EC 2.7.4.3
   AMP + ATP <-> 2 ADP  (cytosol)
   Genes: HDIOOA_00377

4. Adentylate kinase (GTP), EC 2.7.4.10, 2.7.4.4
   AMP + GTP <-> ADP + GDP  (cytosol)
   Genes: HDIOOA_00377 or HDIOOA_04155

5. Adenylate cyclase, EC 4.6.1.1
   ATP -> CAMP + Diphosphate  (cytosol)
   Genes: HDIOOA_00091 or HDIOOA_00597 or HDIOOA_02091 or HDIOOA_02763 or HDIOOA_03208 or HDIOOA_03255 or HDIOOA_03256 or HDIOOA_03405 or HDIOOA_03600 or HDIOOA_04090

6. 3',5'-cyclic-nucleotide phosphodiesterase, EC 3.1.4.17, 3.1.4.53
   CAMP + H2O -> AMP + H+  (cytosol)
   Genes: HDIOOA_00556 or HDIOOA_03257 or HDIOOA_03258

7. ADPribose diphosphatase, EC 3.6.1.13
   ADPribose + H2O -> AMP + 2 H+ + Alpha-D-Ribose 5-phosphate  (cytosol)
   Genes: HDIOOA_01185 or HDIOOA_04870

8. AMP nucleosidase, EC 3.2.2.4
   AMP + H2O -> Adenine + Alpha-D-Ribose 5-phosphate  (cytosol)
   Genes: HDIOOA_03641

9. Adenine deaminase, EC 3.5.4.2
   Adenine + H2O + H+ -> Hypoxanthine + Ammonium  (cytosol)
   Genes: HDIOOA_04334

10. Hypoxanthine dehydrogenase, EC 1.17.1.4
   H2O + Hypoxanthine + NAD+ -> H+ + NADH + Xanthine  (cytosol)
   Genes: HDIOOA_00225 or (HDIOOA_02195 and HDIOOA_02196) or (HDIOOA_02196 and HDIOOA_02197) or (HDIOOA_04327 and HDIOOA_04328)

11. Xanthine dehydrogenase, EC 1.17.1.4
   H2O + NAD+ + Xanthine -> H+ + NADH + Urate  (cytosol)
   Genes: HDIOOA_00225 or (HDIOOA_02195 and HDIOOA_02196) or (HDIOOA_02196 and HDIOOA_02197) or (HDIOOA_04327 and HDIOOA_04328)

12. Xanthine phosphoribosyltransferase, EC 2.4.2.22, 2.4.2.8
   5-Phospho-alpha-D-ribose 1-diphosphate + Xanthine -> Diphosphate + Xanthosine 5'-phosphate  (cytosol)
   Genes: HDIOOA_00268

13. 5'-nucleotidase (XMP), EC 3.1.3.5
   H2O + Xanthosine 5'-phosphate -> Phosphate + Xanthosine  (cytosol)
   Genes: HDIOOA_00238 or HDIOOA_00978

14. Hypoxanthine phosphoribosyltransferase (Hypoxanthine), EC 2.4.2.8
   Hypoxanthine + 5-Phospho-alpha-D-ribose 1-diphosphate -> IMP + Diphosphate  (cytosol)
   Genes: HDIOOA_00268

15. 5'-nucleotidase (IMP), EC 3.1.3.5, 3.1.3.99
   H2O + IMP -> Inosine + Phosphate  (cytosol)
   Genes: HDIOOA_00978

16. Purine-nucleoside phosphorylase (Inosine), EC 2.4.2.1, 2.4.2.15
   Inosine + Phosphate <-> Hypoxanthine + Alpha-D-Ribose 1-phosphate  (cytosol)

17. Pyrimidine-nucleoside phosphorylase (uracil), EC 2.4.2.2, 2.4.2.3
   Phosphate + Uridine <-> Alpha-D-Ribose 1-phosphate + Uracil  (cytosol)

18. Uracil phosphoribosyltransferase, EC 2.4.2.9
   5-Phospho-alpha-D-ribose 1-diphosphate + Uracil -> Diphosphate + UMP  (cytosol)
   Genes: HDIOOA_00434 or HDIOOA_03987

19. 5'-nucleotidase (UMP), EC 3.1.3.5
   H2O + UMP -> Phosphate + Uridine  (cytosol)
   Genes: HDIOOA_00978

20. UMP kinase, EC 2.7.4.14, 2.7.4.22, 2.7.4.4
   ATP + UMP <-> ADP + UDP  (cytosol)
   Genes: HDIOOA_00149

21. Adenine phosphoribosyltransferase, EC 2.4.2.7, 2.4.2.8
   Adenine + 5-Phospho-alpha-D-ribose 1-diphosphate -> AMP + Diphosphate  (cytosol)
   Genes: HDIOOA_03077

22. Ap4A synthetase, EC 2.7.7
   2 ATP + H+ -> P1,P4-Bis(5'-adenosyl) tetraphosphate + Diphosphate  (cytosol)
   Genes: HDIOOA_01558

23. Ap4A hydrolase, EC 3.6.1.41
   P1,P4-Bis(5'-adenosyl) tetraphosphate + H2O -> 2 ADP + 2 H+  (cytosol)
   Genes: HDIOOA_04366

24. ATP amine hydrolysis (spontaneous), EC 3.5.4.17, 3.5.4.18
   ATP + H2O + H+ -> ITP + Ammonium  (cytosol)
   Genes: none (spontaneous)

25. Adentylate kinase (ITP)
   AMP + ITP <-> ADP + IDP  (cytosol)
   Genes: HDIOOA_00377

26. Nucleoside-triphosphatase (ITP), EC 3.6.1.5
   H2O + ITP -> H+ + IDP + Phosphate  (cytosol)
   Genes: HDIOOA_04474

27. Nucleoside triphosphate pyrophosphorylase (itp), EC 3.6.1.-, 3.6.1.8, 3.6.1.9
   H2O + ITP -> H+ + IMP + Diphosphate  (cytosol)
   Genes: HDIOOA_04160

28. Cytosine deaminase, EC 3.5.4.1
   Cytosine + H2O + H+ -> Ammonium + Uracil  (cytosol)
   Genes: HDIOOA_00425 or HDIOOA_00602

29. Diguanylate cyclase
   2 GTP -> Cyclic diguanosine monophosphate + 2 Diphosphate  (cytosol)
   Genes: HDIOOA_00404 or HDIOOA_02337 or HDIOOA_02564 or HDIOOA_03245 or HDIOOA_03902 or HDIOOA_03950 or HDIOOA_03969

30. GTP amine hydrolysis (spontaneous)
   GTP + H2O + H+ -> Ammonium + XTP  (cytosol)
   Genes: none (spontaneous)

31. Nucleoside triphosphate pyrophosphorylase (xtp), EC 3.6.1.-, 3.6.1.66
   H2O + XTP -> H+ + Diphosphate + Xanthosine 5'-phosphate  (cytosol)
   Genes: HDIOOA_04160

32. Guanylate cyclase, EC 4.6.1.1, 4.6.1.2
   GTP -> 3',5'-Cyclic GMP + Diphosphate  (cytosol)
   Genes: HDIOOA_02763 or HDIOOA_03208 or HDIOOA_03255 or HDIOOA_03256 or HDIOOA_03902 or HDIOOA_04793

33. 3',5'-cyclic-nucleotide phosphodiesterase, EC 3.1.4.17, 3.1.4.35
   3',5'-Cyclic GMP + H2O -> GMP + H+  (cytosol)
   Genes: HDIOOA_00556 or HDIOOA_03258 or HDIOOA_03902

34. Guanylate kinase (GMP:ATP), EC 2.7.4.8
   ATP + GMP <-> ADP + GDP  (cytosol)
   Genes: HDIOOA_04155

35. 5'-nucleotidase (GMP), EC 3.1.3.5
   GMP + H2O -> Guanosine + Phosphate  (cytosol)
   Genes: HDIOOA_00238 or HDIOOA_00978

36. Guanine deaminase, EC 3.5.4.3
   Guanine + H2O + H+ -> Ammonium + Xanthine  (cytosol)
   Genes: HDIOOA_04340

37. Guanine phosphoribosyltransferase, EC 2.4.2.22, 2.4.2.7, 2.4.2.8
   Guanine + 5-Phospho-alpha-D-ribose 1-diphosphate -> GMP + Diphosphate  (cytosol)
   Genes: HDIOOA_00268

38. Linear diguanylate phosphodiesterase
   5-Phosphoguanylyl(3->5)guanosine + H2O -> 2 GMP + H+  (cytosol)

39. Nucleoside diphosphatase  GDP, EC 3.6.1.42, 3.6.1.5, 3.6.1.6
   GDP + H2O -> GMP + H+ + Phosphate  (cytosol)
   Genes: HDIOOA_03426

40. Nucleoside-diphosphate kinase (ATP:GDP), EC 2.7.4.6
   ATP + GDP <-> ADP + GTP  (cytosol)
   Genes: HDIOOA_00252 or HDIOOA_00377

41. Nucleoside-diphosphate kinase (ATP:UDP), EC 2.7.4.6
   ATP + UDP <-> ADP + UTP  (cytosol)
   Genes: HDIOOA_00252 or HDIOOA_00377

42. Nucleoside triphosphate pyrophosphorylase (utp), EC 3.6.1.8, 3.6.1.9
   H2O + UTP -> H+ + Diphosphate + UMP  (cytosol)
   Genes: HDIOOA_00445

43. Ribonucleoside triphosphate reductase  UTP, EC 1.17.4.2
   Reduced thioredoxin + UTP -> DUTP + H2O + Oxidized thioredoxin  (cytosol)
   Genes: HDIOOA_03939

44. DUTP diphosphatase, EC 3.6.1.-, 3.6.1.23, 3.6.1.9
   DUTP + H2O -> DUMP + H+ + Diphosphate  (cytosol)
   Genes: HDIOOA_01113

45. 5'-nucleotidase (dUMP), EC 3.1.3.5, 3.1.3.89
   DUMP + H2O -> Deoxyuridine + Phosphate  (cytosol)
   Genes: HDIOOA_00978

46. Deoxyuridine kinase (ATP:Deoxyuridine), EC 2.7.1.145, 2.7.1.21
   ATP + Deoxyuridine -> ADP + DUMP + H+  (cytosol)

47. Thymidylate synthase, EC 2.1.1.45
   DUMP + 5,10-Methylenetetrahydrofolate -> 7,8-Dihydrofolate + DTMP  (cytosol)
   Genes: HDIOOA_04634

48. DTMP kinase, EC 2.7.4.12, 2.7.4.13, 2.7.4.9
   ATP + DTMP <-> ADP + DTDP  (cytosol)
   Genes: HDIOOA_00529

49. Nucleoside-diphosphate kinase (ATP:dTDP), EC 2.7.4.6
   ATP + DTDP <-> ADP + DTTP  (cytosol)
   Genes: HDIOOA_00252 or HDIOOA_00377

50. Nucleoside triphosphate pyrophosphorylase (dttp), EC 3.6.1.19, 3.6.1.9
   DTTP + H2O -> DTMP + H+ + Diphosphate  (cytosol)
   Genes: HDIOOA_00445

51. 5'-nucleotidase (dTMP), EC 3.1.3.35, 3.1.3.5, 3.1.3.89
   DTMP + H2O -> Phosphate + Thymidine  (cytosol)
   Genes: HDIOOA_00978

52. Thymidine kinase (ATP:thymidine), EC 2.7.1.145, 2.7.1.21
   ATP + Thymidine -> ADP + DTMP + H+  (cytosol)

53. RE2954
   DTDP + H+ + Phosphoenolpyruvate -> DTTP + Pyruvate  (cytosol)
   Genes: HDIOOA_03326

54. Uridylate kinase (dUMP), EC 2.7.4.13, 2.7.4.4, 2.7.4.9
   ATP + DUMP <-> ADP + DUDP  (cytosol)
   Genes: HDIOOA_00149 or HDIOOA_00529

55. Nucleoside-diphosphate kinase (ATP:dUDP), EC 2.7.4.6
   ATP + DUDP <-> ADP + DUTP  (cytosol)
   Genes: HDIOOA_00252 or HDIOOA_00377

56. Nicotinate-nucleotide adenylyltransferase, EC 2.7.7.1, 2.7.7.18
   ATP + H+ + Nicotinate D-ribonucleotide <-> Deamino-NAD+ + Diphosphate  (cytosol)
   Genes: HDIOOA_00442

57. 5'-nucleotidase (CMP), EC 3.1.3.5, 3.1.3.91
   CMP + H2O -> Cytidine + Phosphate  (cytosol)
   Genes: HDIOOA_00978 or HDIOOA_01744

58. 5'-nucleotidase (AMP), EC 3.1.3.5
   AMP + H2O -> Adenosine + Phosphate  (cytosol)
   Genes: HDIOOA_00238 or HDIOOA_00978 or HDIOOA_01744 or HDIOOA_02068

59. Adenosine deaminase, EC 3.5.4.4
   Adenosine + H2O + H+ -> Inosine + Ammonium  (cytosol)
   Genes: HDIOOA_04334

60. Adenosine kinase, EC 2.7.1.20, 2.7.1.74
   Adenosine + ATP -> ADP + AMP + H+  (cytosol)
   Genes: HDIOOA_00377 or HDIOOA_03944

61. Nucleoside-triphosphatase (GTP), EC 3.6.1.15, 3.6.1.5, 3.6.5.1, 3.6.5.2, 3.6.5.3, 3.6.5.4, 3.6.5.5, 3.6.5.6
   GTP + H2O -> GDP + H+ + Phosphate  (cytosol)
   Genes: HDIOOA_00074 or HDIOOA_00262 or HDIOOA_00621 or HDIOOA_03498 or HDIOOA_03904 or HDIOOA_03970 or HDIOOA_04474 or HDIOOA_04914 or (HDIOOA_02811 and HDIOOA_02812 and HDIOOA_03498)

62. Nucleoside triphosphate pyrophosphorylase (gtp), EC 3.6.1.-, 3.6.1.8, 3.6.1.9
   GTP + H2O -> GMP + H+ + Diphosphate  (cytosol)
   Genes: HDIOOA_01958

63. Pyruvate kinase(2), EC 2.7.1.40
   H+ + Phosphoenolpyruvate + UDP -> Pyruvate + UTP  (cytosol)
   Genes: HDIOOA_03326

64. Pyruvate kinase(3), EC 2.7.1.40
   GDP + H+ + Phosphoenolpyruvate -> GTP + Pyruvate  (cytosol)
   Genes: HDIOOA_03326

65. Ribonucleoside-diphosphate reductase (ADP), EC 1.17.4.1
   ADP + Reduced thioredoxin -> DADP + H2O + Oxidized thioredoxin  (cytosol)
   Genes: HDIOOA_03939 or HDIOOA_04643 or HDIOOA_04727 or (HDIOOA_03947 and HDIOOA_03948) or (HDIOOA_00812 and HDIOOA_03947 and HDIOOA_03948) or (HDIOOA_01276 and HDIOOA_03947 and HDIOOA_03948) or (HDIOOA_03330 and HDIOOA_03947 and HDIOOA_03948)

66. Deoxyadenylate kinase, EC 2.7.4.11, 2.7.4.13, 2.7.4.3
   ATP + DAMP <-> ADP + DADP  (cytosol)
   Genes: HDIOOA_00377

67. Nucleoside-diphosphate kinase (ATP:dADP), EC 2.7.4.6
   ATP + DADP <-> ADP + DATP  (cytosol)
   Genes: HDIOOA_00252 or HDIOOA_00377

68. DATP amine hydrolysis (spontaneous)
   DATP + H2O + H+ -> DITP(4-) + Ammonium  (cytosol)
   Genes: none (spontaneous)

69. Nucleoside triphosphate pyrophosphorylase (ditp), EC 3.6.1.-, 3.6.1.66
   DITP(4-) + H2O -> DIMP C10H12N4O7P + H+ + Diphosphate  (cytosol)
   Genes: HDIOOA_04160

70. 5'-nucleotidase (dIMP)
   DIMP C10H12N4O7P + H2O -> Deoxyinosine + Phosphate  (cytosol)
   Genes: HDIOOA_00978

71. Nucleoside triphosphate pyrophosphorylase (datp), EC 3.6.1.19, 3.6.1.9
   DATP + H2O -> DAMP + H+ + Diphosphate  (cytosol)
   Genes: HDIOOA_01920

72. 5'-nucleotidase (dAMP), EC 3.1.3.5, 3.1.3.89
   DAMP + H2O -> Deoxyadenosine + Phosphate  (cytosol)
   Genes: HDIOOA_00238 or HDIOOA_00978

73. Deoxyadenosine deaminase, EC 3.5.4.4
   Deoxyadenosine + H2O + H+ -> Deoxyinosine + Ammonium  (cytosol)
   Genes: HDIOOA_04334

74. Ribonucleoside-diphosphate reductase (ADP) (glutaredoxin)
   ADP + Glutaredoxin (reduced) -> DADP + Glutaredoxin (oxidized) + H2O  (cytosol)
   Genes: HDIOOA_01899 or HDIOOA_01939

75. Ribonucleoside-diphosphate reductase (GDP), EC 1.17.4.1
   GDP + Reduced thioredoxin -> DGDP + H2O + Oxidized thioredoxin  (cytosol)
   Genes: HDIOOA_03939 or HDIOOA_04643 or HDIOOA_04727 or (HDIOOA_03947 and HDIOOA_03948) or (HDIOOA_00812 and HDIOOA_03947 and HDIOOA_03948) or (HDIOOA_01276 and HDIOOA_03947 and HDIOOA_03948) or (HDIOOA_03330 and HDIOOA_03947 and HDIOOA_03948)

76. Deoxyguanylate kinase (dGMP:ATP), EC 2.7.4.12, 2.7.4.13, 2.7.4.8
   ATP + DGMP <-> ADP + DGDP  (cytosol)
   Genes: HDIOOA_04155

77. Nucleoside-diphosphate kinase (ATP:dGDP), EC 2.7.4.6
   ATP + DGDP <-> ADP + DGTP  (cytosol)
   Genes: HDIOOA_00252 or HDIOOA_00377

78. Nucleoside triphosphate pyrophosphorylase (dgtp), EC 3.6.1.-, 3.6.1.19, 3.6.1.9
   DGTP + H2O -> DGMP + H+ + Diphosphate  (cytosol)
   Genes: HDIOOA_01958

79. 5'-nucleotidase (dGMP), EC 3.1.3.5, 3.1.3.89
   DGMP + H2O -> Deoxyguanosine + Phosphate  (cytosol)
   Genes: HDIOOA_00238 or HDIOOA_00978

80. Nucleoside triphosphate tripolyhydrolase, EC 3.1.5.1
   DGTP + H2O -> Deoxyguanosine + Inorganic triphosphate  (cytosol)
   Genes: HDIOOA_02008

81. Ribonucleoside-diphosphate reductase (GDP) (glutaredoxin)
   GDP + Glutaredoxin (reduced) -> DGDP + Glutaredoxin (oxidized) + H2O  (cytosol)
   Genes: HDIOOA_01899 or HDIOOA_01939

82. Ribonucleoside-diphosphate reductase (UDP), EC 1.17.4.1
   Reduced thioredoxin + UDP -> DUDP + H2O + Oxidized thioredoxin  (cytosol)
   Genes: HDIOOA_03939 or HDIOOA_04643 or HDIOOA_04727 or (HDIOOA_03947 and HDIOOA_03948) or (HDIOOA_00812 and HDIOOA_03947 and HDIOOA_03948) or (HDIOOA_01276 and HDIOOA_03947 and HDIOOA_03948) or (HDIOOA_03330 and HDIOOA_03947 and HDIOOA_03948)

83. Ribonucleoside-diphosphate reductase (UDP) (glutaredoxin)
   Glutaredoxin (reduced) + UDP -> DUDP + Glutaredoxin (oxidized) + H2O  (cytosol)
   Genes: HDIOOA_01899 or HDIOOA_01939

84. Ribonucleoside triphosphate reductase  ATP, EC 1.17.4.2
   ATP + Reduced thioredoxin -> DATP + H2O + Oxidized thioredoxin  (cytosol)
   Genes: HDIOOA_03939

85. Ribonucleoside triphosphate reductase  GTP, EC 1.17.4.2
   GTP + Reduced thioredoxin -> DGTP + H2O + Oxidized thioredoxin  (cytosol)
   Genes: HDIOOA_03939

86. DCTP deaminase, EC 3.5.4.13
   DCTP + H2O + H+ -> DUTP + Ammonium  (cytosol)
   Genes: HDIOOA_04351

87. Nucleoside-diphosphate kinase (ATP:CDP), EC 2.7.4.6
   ATP + CDP <-> ADP + CTP  (cytosol)
   Genes: HDIOOA_00252 or HDIOOA_00377

88. Nucleoside-triphosphatase (CTP), EC 3.6.1.15, 3.6.1.5
   CTP + H2O -> CDP + H+ + Phosphate  (cytosol)
   Genes: HDIOOA_04159 or HDIOOA_04474

89. Pyruvate kinase(4), EC 2.7.1.40
   CDP + H+ + Phosphoenolpyruvate -> CTP + Pyruvate  (cytosol)
   Genes: HDIOOA_03326

90. Nucleoside triphosphate pyrophosphorylase (ctp), EC 3.6.1.65, 3.6.1.8, 3.6.1.9
   CTP + H2O -> CMP + H+ + Diphosphate  (cytosol)
   Genes: HDIOOA_01958

91. Ribonucleoside triphosphate reductase  CTP, EC 1.17.4.2
   CTP + Reduced thioredoxin -> DCTP + H2O + Oxidized thioredoxin  (cytosol)
   Genes: HDIOOA_03939

92. Nucleoside-diphosphate kinase (ATP:dCDP), EC 2.7.4.6
   ATP + DCDP <-> ADP + DCTP  (cytosol)
   Genes: HDIOOA_00252 or HDIOOA_00377

93. Nucleoside triphosphate pyrophosphorylase (dctp), EC 3.6.1.12, 3.6.1.65, 3.6.1.9
   DCTP + H2O -> DCMP + H+ + Diphosphate  (cytosol)
   Genes: HDIOOA_01958

94. 5'-nucleotidase (dCMP), EC 3.1.3.5, 3.1.3.89
   DCMP + H2O -> Deoxycytidine + Phosphate  (cytosol)
   Genes: HDIOOA_00978

95. Ribonucleoside-diphosphate reductase (CDP), EC 1.17.4.1
   CDP + Reduced thioredoxin -> DCDP + H2O + Oxidized thioredoxin  (cytosol)
   Genes: HDIOOA_03939 or HDIOOA_04643 or HDIOOA_04727 or (HDIOOA_03947 and HDIOOA_03948) or (HDIOOA_00812 and HDIOOA_03947 and HDIOOA_03948) or (HDIOOA_01276 and HDIOOA_03947 and HDIOOA_03948) or (HDIOOA_03330 and HDIOOA_03947 and HDIOOA_03948)

96. Ribonucleoside-diphosphate reductase (CDP) (glutaredoxin)
   CDP + Glutaredoxin (reduced) -> DCDP + Glutaredoxin (oxidized) + H2O  (cytosol)
   Genes: HDIOOA_01899 or HDIOOA_01939

Genes: HDIOOA_00978, HDIOOA_04334, HDIOOA_00377, HDIOOA_04155, HDIOOA_00091, HDIOOA_00597, HDIOOA_02091, HDIOOA_02763, HDIOOA_03208, HDIOOA_03255, HDIOOA_03256, HDIOOA_03405, HDIOOA_03600, HDIOOA_04090, HDIOOA_03944, HDIOOA_01185, HDIOOA_04870, HDIOOA_03077, HDIOOA_03641, HDIOOA_04366, HDIOOA_01558, HDIOOA_00425, HDIOOA_00602, HDIOOA_04351, HDIOOA_00404, HDIOOA_02337, HDIOOA_02564, HDIOOA_03245, HDIOOA_03902, HDIOOA_03950, HDIOOA_03969, HDIOOA_00529, HDIOOA_01113, HDIOOA_04793, HDIOOA_04340, HDIOOA_00268, HDIOOA_00225, HDIOOA_02195, HDIOOA_02196, HDIOOA_02197, HDIOOA_04327, HDIOOA_04328, HDIOOA_03426, HDIOOA_00252, HDIOOA_00442, HDIOOA_00238, HDIOOA_01744, HDIOOA_02068, HDIOOA_04474, HDIOOA_00074, HDIOOA_00262, HDIOOA_00621, HDIOOA_03498, HDIOOA_03904, HDIOOA_03970, HDIOOA_04914, HDIOOA_02811, HDIOOA_02812, HDIOOA_04159, HDIOOA_01958, HDIOOA_04160, HDIOOA_01920, HDIOOA_00445, HDIOOA_02008, HDIOOA_00556, HDIOOA_03257, HDIOOA_03258, HDIOOA_03326, HDIOOA_03939, HDIOOA_04643, HDIOOA_04727, HDIOOA_03947, HDIOOA_03948, HDIOOA_00812, HDIOOA_01276, HDIOOA_03330, HDIOOA_01899, HDIOOA_01939, HDIOOA_04634, HDIOOA_00149, HDIOOA_00434, HDIOOA_03987